Butanoate metabolism in Bacillus methanolicus MGA3
Subsystem of Bacillus methanolicus MGA3 (MSB4MCF/Microbial-Cell-Factories), a genome-scale metabolic model of Bacillus methanolicus MGA3. It holds 3 reactions and 4 genes.
The model file names no subsystems; reactions are grouped by the subsystem or pathway that their identifiers have in BiGG, VMH, KEGG or MetaCyc, so a group may be only a fragment of its pathway.

1. HCO3 equilibration reaction (HCO3E), EC 4.2.1.1
   CO2 + H2O ⇌ H+ + Bicarbonate  (cytosol)
   Genes: BMMGA3_RS07790 or BMMGA3_RS13215 or BMMGA3_RS06480

2. Butyrate kinase (BUTKr), EC 2.7.2.7
   ATP + Butyrate (n-C4:0) ⇌ ADP + Butanoyl phosphate  (cytosol)
   Genes: NEED_CURATION

3. Phosphate butyryltransferase (PBUTT), EC 2.3.1.19
   Butanoyl-CoA + Phosphate ⇌ Butanoyl phosphate + CoA  (cytosol)
   Genes: NEED_CURATION